Path2Models BMID000000140935: Cysteine and methionine metabolism
Organism: Oceanobacillus iheyensis (strain DSM 14371 / JCM 11309 / KCTC 3954 / HTE831)
40 reactions and 52 genes.
The model assigns no subsystems; reactions are grouped by the KEGG pathway of their KEGG reaction, so a group may be only a fragment of its pathway. Arrows are two-way because the pipeline did not curate directions.

1. ATP:L-aspartate 4-phosphotransferase, EC 2.7.2.4
   ATP + L-aspartate(1-) ⇌ 4-phosphonato-L-aspartic acid(2-) + ADP  (intracellular)
   Genes: OB1611 or OB1871 or MetaCyc_GI2A_1689_MONOMER or MetaCyc_GI2A_1947_MONOMER
   KEGG R00480

2. L-Aspartate-4-semialdehyde:NADP+ oxidoreductase (phosphorylating), EC 1.2.1.11
   H(+) + 4-phosphonato-L-aspartic acid(2-) + NADPH ⇌ L-aspartate 4-semialdehyde + NADP(+) + phosphate  (intracellular)
   Genes: OB1610 or MetaCyc_GI2A_1688_MONOMER
   KEGG R02291

3. L-Homoserine:NAD+ oxidoreductase, EC 1.1.1.3
   H(+) + NADH(2-) + L-aspartate 4-semialdehyde ⇌ L-homoserine zwitterion + NAD(+)  (intracellular)
   Genes: OB0466
   KEGG R01773

4. L-homoserine:NADP+ oxidoreductase, EC 1.1.1.3
   H(+) + L-aspartate 4-semialdehyde + NADPH ⇌ L-homoserine zwitterion + NADP(+)  (intracellular)
   Genes: OB0466 or MetaCyc_GI2A_513_MONOMER
   KEGG R01775

5. Succinyl-CoA:L-homoserine O-succinyltransferase, EC 2.3.1.46
   CoA + O-succinyl-L-homoserinate(1-) ⇌ L-homoserine zwitterion + succinyl-CoA(5-)  (intracellular)
   Genes: OB0438
   KEGG R01777

6. Acetyl-CoA:L-homoserine O-acetyltransferase, EC 2.3.1.31
   CoA + O-acetyl-L-homoserine zwitterion ⇌ acetyl-CoA(4-) + L-homoserine zwitterion  (intracellular)
   KEGG R01776

7. acetyl-CoA:L-serine O-acetyltransferase, EC 2.3.1.30
   CoA + O-acetyl-L-serine zwitterion ⇌ acetyl-CoA(4-) + L-serine  (intracellular)
   Genes: OB0098 or MetaCyc_GI2A_128_MONOMER
   KEGG R00586

8. L-Serine hydro-lyase, EC 4.3.1.17
   2-aminoacrylic acid + H2O ⇌ L-serine  (intracellular)
   Genes: OB1518 or OB1519
   KEGG R00590

9. 3-Mercaptolactate:NAD+ oxidoreductase, EC 1.1.1.27
   H(+) + NADH(2-) + 3-mercaptopyruvate ⇌ NAD(+) + 3-Mercaptolactate  (intracellular)
   Genes: OB3279
   KEGG R03104

10. Methylthioadenosine methylthioribohydrolase, EC 3.2.2.16, 3.2.2.9
   adenine + 5-S-methyl-5-thio-alpha-D-ribofuranose ⇌ 5'-S-methyl-5'-thioadenosine + H2O  (intracellular)
   Genes: OB2000 or MetaCyc_GI2A_2081_MONOMER
   KEGG R01401

11. S-adenosylmethioninamine:putrescine 3-aminopropyltransferase, EC 2.5.1.16
   H(+) + spermidine(3+) + 5'-S-methyl-5'-thioadenosine ⇌ putrescine + S-adenosylmethioninaminium  (intracellular)
   Genes: OB0943 or MetaCyc_GI2A_1019_MONOMER
   KEGG R01920

12. S-adenosyl-L-methionine carboxy-lyase [(5-deoxy-5-adenosyl)(3-aminopropyl)methylsulfonium-forming], EC 4.1.1.50
   H(+) + S-adenosyl-L-methionine ⇌ CO(2) + S-adenosylmethioninaminium  (intracellular)
   Genes: OB0938 or MetaCyc_GI2A_1014_MONOMER
   KEGG R00178

13. S-adenosylmethioninamine:spermidine 3-aminopropyltransferase, EC 2.5.1.16, 2.5.1.22
   H(+) + 5'-S-methyl-5'-thioadenosine + spermine(4+) ⇌ spermidine(3+) + S-adenosylmethioninaminium  (intracellular)
   Genes: OB0943
   KEGG R02869

14. L-cystathionine L-homocysteine-lyase (deaminating; pyruvate-forming), EC 4.4.1.8
   H2O + L-cystathionine dizwitterion ⇌ homocysteine zwitterion + NH4(+) + pyruvate  (intracellular)
   Genes: OB1109 or OB2338 or MetaCyc_GI2A_1185_MONOMER
   KEGG R01286

15. S-(5-deoxy-D-ribos-5-yl)-L-homocysteine homocysteine-lyase [(4S)-4,5-dihydroxypentan-2,3-dione-forming], EC 4.4.1.21
   homocysteine zwitterion + (S)-4,5-dihydroxypentane-2,3-dione ⇌ S-(5-deoxy-D-ribos-5-yl)-L-homocysteine zwitterion  (intracellular)
   Genes: OB1107 or MetaCyc_GI2A_1183_MONOMER
   KEGG R01291

16. S-Adenosyl-L-homocysteine homocysteinylribohydrolase, EC 3.2.2.9
   adenine + S-(5-deoxy-D-ribos-5-yl)-L-homocysteine zwitterion ⇌ S-adenosyl-L-homocysteine + H2O  (intracellular)
   Genes: OB2000 or MetaCyc_GI2A_2081_MONOMER
   KEGG R00194

17. S-Adenosyl-L-methionine:DNA (cytosine-5-)-methyltransferase, EC 2.1.1.37
   H(+) + a DNA 5-methylcytosine + S-adenosyl-L-homocysteine ⇌ DNA-Cytosines + S-adenosyl-L-methionine  (intracellular)
   Genes: OB0173 or OB3333 or OB3336 or MetaCyc_GI2A_3424_MONOMER
   KEGG R04858

18. ATP:L-methionine S-adenosyltransferase, EC 2.5.1.6
   H2O + ATP + L-methionine zwitterion ⇌ diphosphate(3-) + S-adenosyl-L-methionine + phosphate  (intracellular)
   Genes: OB2314 or MetaCyc_GI2A_2397_MONOMER
   KEGG R00177

19. O4-succinyl-L-homoserine:hydrogen sulfide S-(3-amino-3-carboxypropyl)transferase, EC 2.5.1.-, 2.5.1.48, 4.2.99.9
   O-succinyl-L-homoserinate(1-) + hydrogen sulfide ⇌ homocysteine zwitterion + succinate(2-)  (intracellular)
   Genes: OB2949
   KEGG R01288

20. O-acetyl-L-homoserine acetate-lyase (L-homocysteine forming), EC 2.5.1.49
   H(+) + thioredoxin + trioxidosulfanidosulfate(1-) + O-acetyl-L-homoserine zwitterion ⇌ homocysteine zwitterion + thioredoxin disulfide + acetate + HSO(3)(-)  (intracellular)
   Genes: OB2949 or OB2639 or OB3048
   KEGG R02026

21. O3-acetyl-L-serine:hydrogen-sulfide 2-amino-2-carboxyethyltransferase, EC 2.5.1.47, 2.5.1.49, 2.5.1.65, 4.2.99.8
   acetate + L-cysteine zwitterion ⇌ O-acetyl-L-serine zwitterion + hydrogen sulfide  (intracellular)
   Genes: OB0084 or OB1108 or OB1703 or MetaCyc_GI2A_87_MONOMER or MetaCyc_GI2A_1184_MONOMER or MetaCyc_GI2A_1782_MONOMER
   KEGG R00897

22. O3-Acetyl-L-serine acetate-lyase (adding hydrogen sulfide), EC 2.5.1.47, 2.5.1.48
   H(+) + S-sulfo-L-cysteine + acetate ⇌ trioxidosulfanidosulfate(1-) + O-acetyl-L-serine zwitterion  (intracellular)
   Genes: MetaCyc_GI2A_87_MONOMER or MetaCyc_GI2A_1184_MONOMER or MetaCyc_GI2A_1782_MONOMER
   KEGG R03132

23. 3-Mercaptopyruvate:cyanide sulfurtransferase, EC 2.8.1.2
   pyruvate + trioxidosulfanidosulfate(1-) ⇌ 3-mercaptopyruvate + HSO(3)(-)  (intracellular)
   Genes: OB0532 or OB3193
   KEGG R03105

24. L-cysteine:2-oxoglutarate aminotransferase, EC 2.6.1.1
   2-oxoglutarate + L-cysteine zwitterion ⇌ 3-mercaptopyruvate + glutamate(1-)  (intracellular)
   Genes: OB1760
   KEGG R00896

25. L-Cysteine:2-oxoglutarate aminotransferase, EC 2.6.1.1, 2.6.1.3
   2-oxoglutarate + L-cysteine zwitterion ⇌ 3-mercaptopyruvate + L-glutamate  (intracellular)
   Genes: OB1760
   KEGG R00895

26. R07396, EC 2.6.1.2, 2.6.1.42, 2.6.1.5, 2.6.1.57, 2.6.1.6, 2.6.1.73
   4-methylthio-2-oxobutanoate + L-glutamate ⇌ 2-oxoglutarate + L-methionine zwitterion  (intracellular)
   Genes: OB0420
   KEGG R07396

27. L-cysteate:2-oxoglutarate aminotransferase, EC 2.6.1.1
   2-oxoglutarate + L-cysteate(1-) ⇌ 3-sulfonatopyruvate(2-) + L-glutamate  (intracellular)
   Genes: OB1760 or MetaCyc_GI2A_2361_MONOMER or MetaCyc_GI2A_1837_MONOMER
   KEGG R02433

28. 3-sulfino-L-alanine:2-oxoglutarate aminotransferase, EC 2.6.1.-, 2.6.1.1
   2-oxoglutarate + 3-sulfino-L-alanine ⇌ 3-sulfinyl-pyruvate + L-glutamate  (intracellular)
   Genes: OB1760
   KEGG R02619

29. L-methionine methanethiol-lyase (deaminating;2-oxobutanoate-forming), EC 4.4.1.11
   H2O + L-methionine zwitterion ⇌ NH4(+) + 2-oxobutanoate + methanethiol  (intracellular)
   Genes: OB3046 or MetaCyc_GI2A_3135_MONOMER
   KEGG R00654

30. O-Succinyl-L-homoserine succinate-lyase (deaminating; 2-oxobutanoate-forming), EC 2.5.1.48, 4.2.99.9
   H(+) + H2O + O-succinyl-L-homoserinate(1-) ⇌ 2 H(+) + NH4(+) + 2-oxobutanoate + succinate(2-)  (intracellular)
   Genes: OB2949 or MetaCyc_GI2A_3039_MONOMER
   KEGG R00999

31. L-Cystine L-Cysteine-lyase (deaminating), EC 4.4.1.1, 4.4.1.8
   H2O + L-cystine zwitterion ⇌ NH4(+) + pyruvate + 3-disulfanyl-L-alanine zwitterion  (intracellular)
   Genes: OB1109 or OB2338
   KEGG R02408

32. L-Cysteine hydrogen-sulfide-lyase (deaminating; pyruvate-forming), EC 4.1.99.1, 4.4.1.1, 4.4.1.8
   H2O + L-cysteine zwitterion ⇌ H(+) + NH4(+) + pyruvate + hydrogen sulfide  (intracellular)
   Genes: OB1109 or OB2338
   KEGG R00782

33. O-acetyl-L-homoserine:hydrogen sulfide S-(3-amino-3-carboxypropyl)transferase, EC 2.5.1.49, 4.2.99.10, 4.2.99.8
   O-acetyl-L-homoserine zwitterion + hydrogen sulfide ⇌ homocysteine zwitterion + acetate  (intracellular)
   Genes: OB2639 or OB3048 or OB2949 or MetaCyc_GI2A_2726_MONOMER or MetaCyc_GI2A_3137_MONOMER
   KEGG R01287

34. O-Acetyl-L-homoserine succinate-lyase (adding cysteine), EC 2.5.1.48, 2.5.1.49, 4.2.99.9
   H(+) + acetate + L-cystathionine dizwitterion ⇌ L-cysteine zwitterion + O-acetyl-L-homoserine zwitterion  (intracellular)
   Genes: OB2949
   KEGG R03217

35. O-Succinyl-L-homoserine succinate-lyase (adding cysteine), EC 2.5.1.48, 4.2.99.9
   H(+) + succinate(2-) + L-cystathionine dizwitterion ⇌ L-cysteine zwitterion + O-succinyl-L-homoserinate(1-)  (intracellular)
   Genes: OB2949 or MetaCyc_GI2A_3039_MONOMER
   KEGG R03260

36. 5-Methyltetrahydropteroyltri-L-glutamate:L-homocysteine S-methyltransferase, EC 2.1.1.14
   homocysteine zwitterion + 5-methyltetrahydropteroyltri-L-glutamate(4-) ⇌ tetrahydropteroyltri-L-glutamate(4-) + L-methionine zwitterion  (intracellular)
   KEGG R04405

37. L-Methionine:oxygen oxidoreductase (deaminating), EC 1.4.3.2
   H2O + dioxygen + L-methionine zwitterion ⇌ NH4(+) + hydrogen peroxide + 4-methylthio-2-oxobutanoate  (intracellular)
   Genes: OB0420
   KEGG R00648

38. Trimethylaminoacetate:L-homosysteine S-methyltransferase, EC 2.1.1.5
   homocysteine zwitterion + betaine ⇌ N,N-dimethylglycine zwitterion + L-methionine zwitterion  (intracellular)
   Genes: MetaCyc_GI2A_756_MONOMER
   KEGG R02821

39. 5-Methyltetrahydrofolate:L-homocysteine S-methyltransferase, EC 2.1.1.13, 2.1.1.14
   L-methionine zwitterion + (6S)-5,6,7,8-tetrahydrofolate ⇌ homocysteine zwitterion + 5-methyltetrahydrofolate(2-)  (intracellular)
   KEGG R00946

40. 5-Methylthio-5-deoxy-D-ribose-1-phosphate ketol-isomerase, EC 5.3.1.23
   S-methyl-5-thio-alpha-D-ribose 1-phosphate(2-) ⇌ S-methyl-5-thio-D-ribulose 1-phosphate(2-)  (intracellular)
   KEGG R04420